One subsystem of Path2Models BMID000000140599, a genome-scale metabolic model of Deinococcus geothermalis (strain DSM 11300): 1 reaction and 1 gene.
The model assigns no subsystems; reactions are grouped by the KEGG pathway of their KEGG reaction, so a group may be only a fragment of its pathway. Arrows are two-way because the pipeline did not curate directions.

1. Linoleoyl-CoA,hydrogen-donor:oxygen oxidoreductase, EC 1.14.19.-, 1.14.19.3
   2 H2O + gamma-linolenate + an oxidized electron acceptor ⇌ AH2 + linoleate + dioxygen  (intracellular)
   Genes: MetaCyc_GHMU_121_MONOMER
   KEGG R07063

Subsystem: Linoleic acid metabolism